Lactobacillus fermentum strain SHI-2 (Tjmoutinho/Lactobacillus): D-Glutamine and D-glutamate metabolism
Organism: Limosilactobacillus fermentum
3 reactions and 3 genes.
The model file names no subsystems; reactions are grouped by the subsystem or pathway that their identifiers have in BiGG, VMH, KEGG or MetaCyc, so a group may be only a fragment of its pathway.

- L-Glutamate ⇌ D-Glutamate in the cytosol. glutamate racemase (EC 5.1.1.3), encoded by 1613_._156_._peg_._1898 or 1613_._156_._peg_._576.
- ATP + D-Glutamate + UDP-N-acetylmuramoyl-L-alanine → ADP + Phosphate + H+ + UDP-N-acetylmuramoyl-L-alanyl-D-glutamate in the cytosol. UDP-N-acetylmuramoyl-L-alanine:D-glutamate ligase(ADP-forming) (EC 6.3.2.9), encoded by 1613_._156_._peg_._1952.
- ATP + L-Alanine + UDP-MurNAc → ADP + Phosphate + H+ + UDP-N-acetylmuramoyl-L-alanine in the cytosol. UDP-N-acetylmuramate:L-alanine ligase (ADP-forming) (EC 6.3.2.8), no gene assigned.

Genes: 1613_._156_._peg_._1952, 1613_._156_._peg_._1898, 1613_._156_._peg_._576